Path2Models BMID000000142434: C5-Branched dibasic acid metabolism
Organism: Propionibacterium acnes HL096PA1
4 reactions and 6 genes.
The model assigns no subsystems; reactions are grouped by the KEGG pathway of their KEGG reaction, so a group may be only a fragment of its pathway. Arrows are two-way because the pipeline did not curate directions.

1. R03898, EC 4.2.1.35
   H2O + citraconate(2-) <-> D-erythro-3-methylmalate(2-)  (intracellular)
   Genes: PAGK_0817 or PAGK_0818 or PAGK_0819

2. (R)-2-Methylmalate hydro-lyase, EC 4.2.1.35
   H2O + citraconate(2-) <-> D-citramalate(2-)  (intracellular)
   Genes: PAGK_0817 or PAGK_0818 or PAGK_0819

3. pyruvate:pyruvate acetaldehydetransferase (decarboxylating), EC 2.2.1.6, 4.1.3.18
   H(+) + 2 pyruvate <-> CO(2) + 2-acetyllactate  (intracellular)
   Genes: PAGK_0808

4. Itaconate:CoA ligase (ADP-forming), EC 6.2.1.5
   CoA + itaconate(2-) + ATP <-> itaconyl-CoA(5-) + ADP + phosphate  (intracellular)
   Genes: PAGK_1683 or PAGK_1684

Genes: PAGK_0817, PAGK_0818, PAGK_0819, PAGK_0808, PAGK_1683, PAGK_1684